Transport, periplasmatic in Escherichia coli 5412 (part 4 of 6)
Subsystem of AGORA2 Escherichia coli 5412, a genome-scale metabolic model of Escherichia coli 5412, version 2.01. It holds 1141 reactions.

570. Glycine betaine transport via ABC system, periplasmatic (GLYBabcpp)
   ATP [cytosol] + glycine betaine [periplasm] + H2O [cytosol] => ADP [cytosol] + glycine betaine [cytosol] + H+ [cytosol] + phosphate [cytosol]

571. Glycine betaine transport via proton symport, reversible, periplasmatic (GLYBt2rpp)
   glycine betaine [periplasm] + H+ [periplasm] <=> glycine betaine [cytosol] + H+ [cytosol]

572. Glycerol 3-phosphate diffusion extracellular to periplasm (GLYC3Ptex)
   Glycerol 3-phosphate [extracellular space] <=> Glycerol 3-phosphate [periplasm]

573. sn-Glycerol 3-phosphate transport via ABC system, periplasmatic (GLYC3Pabcpp), EC 3.6.3.20
   ATP [cytosol] + Glycerol 3-phosphate [periplasm] + H2O [cytosol] => ADP [cytosol] + Glycerol 3-phosphate [cytosol] + H+ [cytosol] + phosphate [cytosol]

574. glycerol-3-phosphate transport in via proton symport irreversible, periplasmatic (GLYC3Ptipp)
   Glycerol 3-phosphate [periplasm] + H+ [periplasm] => Glycerol 3-phosphate [cytosol] + H+ [cytosol]

575. Gly-Cys diffusion extracellular to periplasm (GLYCYStex)
   Gly-Cys [extracellular space] <=> Gly-Cys [periplasm]

576. Gly-Cys ABC transporter, periplasmatic (GLYCYSabcpp)
   ATP [cytosol] + Gly-Cys [periplasm] + H2O [cytosol] => ADP [cytosol] + Gly-Cys [cytosol] + H+ [cytosol] + phosphate [cytosol]

577. Glycerol diffusion extracellular to periplasm (GLYCtex)
   Glycerol [extracellular space] <=> Glycerol [periplasm]

578. Glycerol Transport via Channel, periplasmatic (GLYCtpp)
   Glycerol [cytosol] <=> Glycerol [periplasm]

579. Glycyl-L-glutamine diffusion extracellular to periplasm (GLYGLNtex)
   Glycyl-L-glutamine [extracellular space] <=> Glycyl-L-glutamine [periplasm]

580. Glycyl-L-glutamine transport via ABC system, periplasmatic (GLYGLNabcpp)
   ATP [cytosol] + Glycyl-L-glutamine [periplasm] + H2O [cytosol] => ADP [cytosol] + Glycyl-L-glutamine [cytosol] + H+ [cytosol] + phosphate [cytosol]

581. Glycyl-L-glutamate diffusion extracellular to periplasm (GLYGLUtex)
   Glycyl-L-glutamate [extracellular space] <=> Glycyl-L-glutamate [periplasm]

582. Glycyl-L-glutamate transport via ABC system, periplasmatic (GLYGLUabcpp)
   ATP [cytosol] + Glycyl-L-glutamate [periplasm] + H2O [cytosol] => ADP [cytosol] + Glycyl-L-glutamate [cytosol] + H+ [cytosol] + phosphate [cytosol]

583. Glycylleucine diffusion extracellular to periplasm (GLYLEUtex)
   Glycylleucine [extracellular space] <=> Glycylleucine [periplasm]

584. Transport of Glycylleucine by the Apical Pept1 Amino Acid Transporters, periplasmatic (GLYLEUPEPT1tcpp)
   Glycylleucine [periplasm] + H+ [periplasm] => Glycylleucine [cytosol] + H+ [cytosol]

585. Glycyl-L-methionine diffusion extracellular to periplasm (GLYMETtex)
   Glycyl-L-methionine [extracellular space] <=> Glycyl-L-methionine [periplasm]

586. Glycyl-L-methionine transport via ABC system, periplasmatic (GLYMETabcpp)
   ATP [cytosol] + Glycyl-L-methionine [periplasm] + H2O [cytosol] => ADP [cytosol] + Glycyl-L-methionine [cytosol] + H+ [cytosol] + phosphate [cytosol]

587. Glycylphenylalanine diffusion extracellular to periplasm (GLYPHEtex)
   Glycylphenylalanine [extracellular space] <=> Glycylphenylalanine [periplasm]

588. Glycyl-L-phenylalanine transport via ABC system, periplasmatic (GLYPHEabcpp)
   ATP [cytosol] + Glycylphenylalanine [periplasm] + H2O [cytosol] => ADP [cytosol] + Glycylphenylalanine [cytosol] + H+ [cytosol] + phosphate [cytosol]

589. Glycylproline diffusion extracellular to periplasm (GLYPROtex)
   Glycylproline [extracellular space] <=> Glycylproline [periplasm]

590. Glycyl-L-proline transport via ABC system, periplasmatic (GLYPROabcpp)
   ATP [cytosol] + Glycylproline [periplasm] + H2O [cytosol] => ADP [cytosol] + Glycylproline [cytosol] + H+ [cytosol] + phosphate [cytosol]

591. Glycyl-L-tyrosine diffusion extracellular to periplasm (GLYTYRtex)
   Glycyl-L-tyrosine [extracellular space] <=> Glycyl-L-tyrosine [periplasm]

592. Glycyl-L-tyrosine transport via ABC system, periplasmatic (GLYTYRabcpp)
   ATP [cytosol] + Glycyl-L-tyrosine [periplasm] + H2O [cytosol] => ADP [cytosol] + Glycyl-L-tyrosine [cytosol] + H+ [cytosol] + phosphate [cytosol]

593. Glycine diffusion extracellular to periplasm (GLYtex)
   Glycine [extracellular space] <=> Glycine [periplasm]

594. Glycine Reversible Transport via Proton Symport, periplasmatic (GLYt2rpp)
   Glycine [periplasm] + H+ [periplasm] <=> Glycine [cytosol] + H+ [cytosol]

595. Gemfibrozil 1-O-Beta-Glucuronide diffusion extracellular to periplasm (GMFL_GLCtex)
   Gemfibrozil 1-O-Beta-Glucuronide [extracellular space] <=> Gemfibrozil 1-O-Beta-Glucuronide [periplasm]

596. Glucuronate transport in via proton symport Gemfibrozil 1-O-Beta-Glucuronide, periplasmatic (GMFL_GLCt2pp)
   Gemfibrozil 1-O-Beta-Glucuronide [periplasm] + H+ [periplasm] => Gemfibrozil 1-O-Beta-Glucuronide [cytosol] + H+ [cytosol]

597. M3 Glucuronide diffusion extracellular to periplasm (GMFL_MIII_GLCtex)
   M3 Glucuronide [extracellular space] <=> M3 Glucuronide [periplasm]

598. Glucuronate transport in via proton symport M3 Glucuronide, periplasmatic (GMFL_MIII_GLCt2pp)
   M3 Glucuronide [periplasm] + H+ [periplasm] => M3 Glucuronide [cytosol] + H+ [cytosol]

599. beta-glucuronidase reaction product export Gemfibrozil M3 (Benzoic Acid Metabolite), periplasmatic (GMFL_MIIItepp)
   Gemfibrozil M3 (Benzoic Acid Metabolite) [cytosol] => Gemfibrozil M3 (Benzoic Acid Metabolite) [periplasm]

600. Gemfibrozil M3 (Benzoic Acid Metabolite) diffusion extracellular to periplasm (GMFL_MIIItex)
   Gemfibrozil M3 (Benzoic Acid Metabolite) [extracellular space] <=> Gemfibrozil M3 (Benzoic Acid Metabolite) [periplasm]

601. M2 Glucuronide diffusion extracellular to periplasm (GMFL_MII_GLCtex)
   M2 Glucuronide [extracellular space] <=> M2 Glucuronide [periplasm]

602. Glucuronate transport in via proton symport M2 Glucuronide, periplasmatic (GMFL_MII_GLCt2pp)
   M2 Glucuronide [periplasm] + H+ [periplasm] => M2 Glucuronide [cytosol] + H+ [cytosol]

603. beta-glucuronidase reaction product export Gemfibrozil M2 (Benzyl Alcohol Metabolite), periplasmatic (GMFL_MIItepp)
   Gemfibrozil M2 (Benzyl Alcohol Metabolite) [cytosol] => Gemfibrozil M2 (Benzyl Alcohol Metabolite) [periplasm]

604. Gemfibrozil M2 (Benzyl Alcohol Metabolite) diffusion extracellular to periplasm (GMFL_MIItex)
   Gemfibrozil M2 (Benzyl Alcohol Metabolite) [extracellular space] <=> Gemfibrozil M2 (Benzyl Alcohol Metabolite) [periplasm]

605. M1 Glucuronide diffusion extracellular to periplasm (GMFL_MI_GLCtex)
   M1 Glucuronide [extracellular space] <=> M1 Glucuronide [periplasm]

606. Glucuronate transport in via proton symport M1 Glucuronide, periplasmatic (GMFL_MI_GLCt2pp)
   M1 Glucuronide [periplasm] + H+ [periplasm] => M1 Glucuronide [cytosol] + H+ [cytosol]

607. beta-glucuronidase reaction product export Gemfibrozil M1 (4-Ring Hydroxylated Metabolite), periplasmatic (GMFL_MItepp)
   Gemfibrozil M1 (4-Ring Hydroxylated Metabolite) [cytosol] => Gemfibrozil M1 (4-Ring Hydroxylated Metabolite) [periplasm]

608. Gemfibrozil M1 (4-Ring Hydroxylated Metabolite) diffusion extracellular to periplasm (GMFL_MItex)
   Gemfibrozil M1 (4-Ring Hydroxylated Metabolite) [extracellular space] <=> Gemfibrozil M1 (4-Ring Hydroxylated Metabolite) [periplasm]

609. beta-glucuronidase reaction product export Gemfibrozil, periplasmatic (GMFLtepp)
   Gemfibrozil [cytosol] => Gemfibrozil [periplasm]

610. Gemfibrozil diffusion extracellular to periplasm (GMFLtex)
   Gemfibrozil [extracellular space] <=> Gemfibrozil [periplasm]

611. Guanosine diffusion extracellular to periplasm (GSNtex)
   Guanosine [extracellular space] <=> Guanosine [periplasm]

612. Guanosine Transport in via Proton Symport Reversible, periplasmatic (GSNt2rpp)
   Guanosine [periplasm] + H+ [periplasm] <=> Guanosine [cytosol] + H+ [cytosol]

613. glucuronide-thiomethyl-acetaminophen conjugate diffusion extracellular to periplasm (GTACMPtex)
   glucuronide-thiomethyl-acetaminophen conjugate [extracellular space] <=> glucuronide-thiomethyl-acetaminophen conjugate [periplasm]

614. Glucuronate transport in via proton symport glucuronide-thiomethyl-acetaminophen conjugate, periplasmatic (GTACMPt2pp)
   glucuronide-thiomethyl-acetaminophen conjugate [periplasm] + H+ [periplasm] => glucuronide-thiomethyl-acetaminophen conjugate [cytosol] + H+ [cytosol]

615. Water diffusion extracellular to periplasm (H2Otex)
   H2O [extracellular space] <=> H2O [periplasm]

616. H2O Transport via Diffusion, periplasmatic (H2Otpp)
   H2O [periplasm] <=> H2O [cytosol]

617. hydrogen transport, periplasmatic (H2tdpp)
   Hydrogen [cytosol] <=> Hydrogen [periplasm]

618. Hydrogen diffusion extracellular to periplasm (H2tex)
   Hydrogen [extracellular space] <=> Hydrogen [periplasm]

619. Hexadecanoate (n-C16:0) diffusion extracellular to periplasm (HDCAtex)
   Hexadecanoate (n-C16:0) [extracellular space] <=> Hexadecanoate (n-C16:0) [periplasm]

620. Hexadecanoate transport via proton symport, periplasmatic (HDCAt2pp)
   H+ [periplasm] + Hexadecanoate (n-C16:0) [periplasm] => H+ [cytosol] + Hexadecanoate (n-C16:0) [cytosol]

621. hexanesulfonate diffusion extracellular to periplasm (HEXStex)
   hexanesulfonate [extracellular space] <=> hexanesulfonate [periplasm]

622. hexanesulfonate transport via ABC system, periplasmatic (HEXSabcpp)
   ATP [cytosol] + H2O [cytosol] + hexanesulfonate [periplasm] => ADP [cytosol] + H+ [cytosol] + hexanesulfonate [cytosol] + phosphate [cytosol]

623. Mercury (Hg+2) ABC transporter, periplasmatic (HG2abcpp)
   ATP [cytosol] + H2O [cytosol] + Hg2+ [cytosol] => ADP [cytosol] + H+ [cytosol] + Hg2+ [periplasm] + phosphate [cytosol]

624. Hg2+ diffusion extracellular to periplasm (HG2tex)
   Hg2+ [extracellular space] <=> Hg2+ [periplasm]

625. L-histidine diffusion extracellular to periplasm (HIS_Ltex)
   L-histidine [extracellular space] <=> L-histidine [periplasm]

626. Transport of L-Histidine by Y+ Transporter, periplasmatic (HISCAT1pp)
   L-histidine [cytosol] <=> L-histidine [periplasm]

627. L-histidine transport via ABC system, periplasmatic (HISabcpp), EC 3.6.3.21
   ATP [cytosol] + H2O [cytosol] + L-histidine [periplasm] => ADP [cytosol] + H+ [cytosol] + L-histidine [cytosol] + phosphate [cytosol]

628. L histidine transport in via proton symport, periplasmatic (HISt2pp)
   H+ [periplasm] + L-histidine [periplasm] => H+ [cytosol] + L-histidine [cytosol]

629. Hesperetin 3,7-Diglucuronide diffusion extracellular to periplasm (HST_37_DIGLCtex)
   Hesperetin 3,7-Diglucuronide [extracellular space] <=> Hesperetin 3,7-Diglucuronide [periplasm]

630. Glucuronate transport in via proton symport Hesperetin 3 7-Diglucuronide, periplasmatic (HST_37_DIGLCt2pp)
   H+ [periplasm] + Hesperetin 3,7-Diglucuronide [periplasm] => H+ [cytosol] + Hesperetin 3,7-Diglucuronide [cytosol]

631. Hesperetin 3-O-Glucuronide 7-Sulfate diffusion extracellular to periplasm (HST_3GLC_7Stex)
   Hesperetin 3-O-Glucuronide 7-Sulfate [extracellular space] <=> Hesperetin 3-O-Glucuronide 7-Sulfate [periplasm]

632. Glucuronate transport in via proton symport Hesperetin 3-O-Glucuronide 7-Sulfate, periplasmatic (HST_3GLC_7St2pp)
   H+ [periplasm] + Hesperetin 3-O-Glucuronide 7-Sulfate [periplasm] => H+ [cytosol] + Hesperetin 3-O-Glucuronide 7-Sulfate [cytosol]

633. Hesperetin 3-O-Glucuronide (Aglycone Of Hesperidin) diffusion extracellular to periplasm (HST_3_GLCtex)
   Hesperetin 3-O-Glucuronide (Aglycone Of Hesperidin) [extracellular space] <=> Hesperetin 3-O-Glucuronide (Aglycone Of Hesperidin) [periplasm]

634. Glucuronate transport in via proton symport Hesperetin 3-O-Glucuronide (Aglycone Of Hesperidin), periplasmatic (HST_3_GLCt2pp)
   H+ [periplasm] + Hesperetin 3-O-Glucuronide (Aglycone Of Hesperidin) [periplasm] => H+ [cytosol] + Hesperetin 3-O-Glucuronide (Aglycone Of Hesperidin) [cytosol]

635. beta-glucuronidase reaction product export Hesperetin 3-O-Glucuronide (Aglycone Of Hesperidin), periplasmatic (HST_3_GLCtepp)
   Hesperetin 3-O-Glucuronide (Aglycone Of Hesperidin) [cytosol] => Hesperetin 3-O-Glucuronide (Aglycone Of Hesperidin) [periplasm]

636. beta-glucuronidase reaction product export Hesperetin 3-O-Sulfate, periplasmatic (HST_3_Stepp)
   Hesperetin 3-O-Sulfate [cytosol] => Hesperetin 3-O-Sulfate [periplasm]

637. Hesperetin 3-O-Sulfate diffusion extracellular to periplasm (HST_3_Stex)
   Hesperetin 3-O-Sulfate [extracellular space] <=> Hesperetin 3-O-Sulfate [periplasm]

638. Hesperetin 7-O-Glucuronide 3-Sulfate diffusion extracellular to periplasm (HST_7GLC_3Stex)
   Hesperetin 7-O-Glucuronide 3-Sulfate [extracellular space] <=> Hesperetin 7-O-Glucuronide 3-Sulfate [periplasm]

639. Glucuronate transport in via proton symport Hesperetin 7-O-Glucuronide 3-Sulfate, periplasmatic (HST_7GLC_3St2pp)
   H+ [periplasm] + Hesperetin 7-O-Glucuronide 3-Sulfate [periplasm] => H+ [cytosol] + Hesperetin 7-O-Glucuronide 3-Sulfate [cytosol]

640. Hesperetin 7-O-Glucuronide (Aglycone Of Hesperidin) diffusion extracellular to periplasm (HST_7_GLCtex)
   Hesperetin 7-O-Glucuronide (Aglycone Of Hesperidin) [extracellular space] <=> Hesperetin 7-O-Glucuronide (Aglycone Of Hesperidin) [periplasm]

641. Glucuronate transport in via proton symport Hesperetin 7-O-Glucuronide (Aglycone Of Hesperidin), periplasmatic (HST_7_GLCt2pp)
   H+ [periplasm] + Hesperetin 7-O-Glucuronide (Aglycone Of Hesperidin) [periplasm] => H+ [cytosol] + Hesperetin 7-O-Glucuronide (Aglycone Of Hesperidin) [cytosol]

642. beta-glucuronidase reaction product export Hesperetin 7-O-Glucuronide (Aglycone Of Hesperidin), periplasmatic (HST_7_GLCtepp)
   Hesperetin 7-O-Glucuronide (Aglycone Of Hesperidin) [cytosol] => Hesperetin 7-O-Glucuronide (Aglycone Of Hesperidin) [periplasm]

643. beta-glucuronidase reaction product export Hesperetin 7-O-Sulfate, periplasmatic (HST_7_Stepp)
   Hesperetin 7-O-Sulfate [cytosol] => Hesperetin 7-O-Sulfate [periplasm]

644. Hesperetin 7-O-Sulfate diffusion extracellular to periplasm (HST_7_Stex)
   Hesperetin 7-O-Sulfate [extracellular space] <=> Hesperetin 7-O-Sulfate [periplasm]

645. beta-glucuronidase reaction product export Hesperetin, periplasmatic (HSTtepp)
   Hesperetin [cytosol] => Hesperetin [periplasm]

646. Hesperetin diffusion extracellular to periplasm (HSTtex)
   Hesperetin [extracellular space] <=> Hesperetin [periplasm]

647. Hypoxanthine diffusion extracellular to periplasm (HXANtex)
   Hypoxanthine [extracellular space] <=> Hypoxanthine [periplasm]

648. Hypoxanthine transport irreversible, periplasmatic (HYXNtipp)
   Hypoxanthine [periplasm] => Hypoxanthine [cytosol]

649. proton diffusion extracellular to periplasm (Htex)
   H+ [extracellular space] <=> H+ [periplasm]

650. ibuprofen acyl glucuronide diffusion extracellular to periplasm (IBUPGLUCtex)
   ibuprofen acyl glucuronide [extracellular space] <=> ibuprofen acyl glucuronide [periplasm]

651. Glucuronate transport in via proton symport ibuprofen acyl glucuronide, periplasmatic (IBUPGLUCt2pp)
   H+ [periplasm] + ibuprofen acyl glucuronide [periplasm] => H+ [cytosol] + ibuprofen acyl glucuronide [cytosol]

652. beta-glucuronidase reaction product export ibuprofen-S, periplasmatic (IBUP_Stepp)
   ibuprofen-S [cytosol] => ibuprofen-S [periplasm]

653. ibuprofen-S diffusion extracellular to periplasm (IBUP_Stex)
   ibuprofen-S [extracellular space] <=> ibuprofen-S [periplasm]

654. L-Idonate diffusion extracellular to periplasm (IDON_Ltex)
   L-Idonate [extracellular space] <=> L-Idonate [periplasm]

655. L-idonate transport via proton symport, reversible, periplasmatic (IDONt2rpp), EC 3.6.3
   H+ [periplasm] + L-Idonate [periplasm] <=> H+ [cytosol] + L-Idonate [cytosol]

656. L-isoleucine diffusion extracellular to periplasm (ILE_Ltex)
   L-isoleucine [extracellular space] <=> L-isoleucine [periplasm]

657. L-isoleucine transport via ABC system, periplasmatic (ILEabcpp)
   ATP [cytosol] + H2O [cytosol] + L-isoleucine [periplasm] => ADP [cytosol] + H+ [cytosol] + L-isoleucine [cytosol] + phosphate [cytosol]

658. L-isoleucine reversible transport via proton symport, periplasmatic (ILEt2rpp)
   H+ [periplasm] + L-isoleucine [periplasm] <=> H+ [cytosol] + L-isoleucine [cytosol]

659. Indomethacin Glucuronide diffusion extracellular to periplasm (IMN_GLCtex)
   Indomethacin Glucuronide [extracellular space] <=> Indomethacin Glucuronide [periplasm]

660. Glucuronate transport in via proton symport Indomethacin Glucuronide, periplasmatic (IMN_GLCt2pp)
   H+ [periplasm] + Indomethacin Glucuronide [periplasm] => H+ [cytosol] + Indomethacin Glucuronide [cytosol]

661. beta-glucuronidase reaction product export Indomethacin, periplasmatic (IMNtepp)
   Indomethacin [cytosol] => Indomethacin [periplasm]

662. Indomethacin diffusion extracellular to periplasm (IMNtex)
   Indomethacin [extracellular space] <=> Indomethacin [periplasm]

663. indole-3-acetate diffusion extracellular to periplasm (IND3ACtex)
   indole-3-acetate [extracellular space] <=> indole-3-acetate [periplasm]

664. Indole-3-acetate transport in via proton symport reversible, periplasmatic (IND3ACt2rpp)
   H+ [periplasm] + indole-3-acetate [periplasm] <=> H+ [cytosol] + indole-3-acetate [cytosol]

665. Indole diffusion extracellular to periplasm (INDOLEtex)
   Indole [extracellular space] <=> Indole [periplasm]

666. Indole transport via proton symport, reversible, periplasmatic (INDOLEt2rpp)
   H+ [periplasm] + Indole [periplasm] <=> H+ [cytosol] + Indole [cytosol]

667. Inosine diffusion extracellular to periplasm (INStex)
   Inosine [extracellular space] <=> Inosine [periplasm]

668. Inosine Transport in via Proton Symport, Reversible, periplasmatic (INSt2pp)
   H+ [periplasm] + Inosine [periplasm] <=> H+ [cytosol] + Inosine [cytosol]

669. Indanyl Glucuronide M1 diffusion extracellular to periplasm (INV_M1tex)
   Indanyl Glucuronide M1 [extracellular space] <=> Indanyl Glucuronide M1 [periplasm]

670. Glucuronate transport in via proton symport Indanyl Glucuronide M1, periplasmatic (INV_M1t2pp)
   H+ [periplasm] + Indanyl Glucuronide M1 [periplasm] => H+ [cytosol] + Indanyl Glucuronide M1 [cytosol]

671. beta-glucuronidase reaction product export Indinavir, periplasmatic (INVtepp)
   Indinavir [cytosol] => Indinavir [periplasm]

672. Indinavir diffusion extracellular to periplasm (INVtex)
   Indinavir [extracellular space] <=> Indinavir [periplasm]

673. Isethionic acid diffusion extracellular to periplasm (ISETACtex)
   Isethionic acid [extracellular space] <=> Isethionic acid [periplasm]

674. isethionate transport via ABC system, periplasmatic (ISETACabcpp)
   ATP [cytosol] + H2O [cytosol] + Isethionic acid [periplasm] => ADP [cytosol] + H+ [cytosol] + Isethionic acid [cytosol] + phosphate [cytosol]

675. Isoniazid diffusion extracellular to periplasm (ISNZDtex)
   Isoniazid [extracellular space] <=> Isoniazid [periplasm]

676. Isoniazid permease, periplasmatic (ISNZDppp)
   Isoniazid [periplasm] <=> Isoniazid [cytosol]

677. Isosorbide 5-Mononitrate 2-Beta-D-Glucuronide diffusion extracellular to periplasm (ISOSORBIDE_5MN_GLCtex)
   Isosorbide 5-Mononitrate 2-Beta-D-Glucuronide [extracellular space] <=> Isosorbide 5-Mononitrate 2-Beta-D-Glucuronide [periplasm]

678. Glucuronate transport in via proton symport Isosorbide 5-Mononitrate 2-Beta-D-Glucuronide, periplasmatic (ISOSORBIDE_5MN_GLCt2pp)
   H+ [periplasm] + Isosorbide 5-Mononitrate 2-Beta-D-Glucuronide [periplasm] => H+ [cytosol] + Isosorbide 5-Mononitrate 2-Beta-D-Glucuronide [cytosol]

679. beta-glucuronidase reaction product export Isosorbide 5-Mononitrate, periplasmatic (ISOSORBIDE_5MNtepp)
   Isosorbide 5-Mononitrate [cytosol] => Isosorbide 5-Mononitrate [periplasm]

680. Isosorbide 5-Mononitrate  diffusion extracellular to periplasm (ISOSORBIDE_5MNtex)
   Isosorbide 5-Mononitrate [extracellular space] <=> Isosorbide 5-Mononitrate [periplasm]

681. Ketoprofen Glucuronide diffusion extracellular to periplasm (KPROFEN_GLCtex)
   Ketoprofen Glucuronide [extracellular space] <=> Ketoprofen Glucuronide [periplasm]

682. Glucuronate transport in via proton symport Ketoprofen Glucuronide, periplasmatic (KPROFEN_GLCt2pp)
   H+ [periplasm] + Ketoprofen Glucuronide [periplasm] => H+ [cytosol] + Ketoprofen Glucuronide [cytosol]

683. beta-glucuronidase reaction product export Ketoprofen (2-(3-Benzoylphenyl)Propionic Acid), periplasmatic (KPROFENtepp)
   Ketoprofen (2-(3-Benzoylphenyl)Propionic Acid) [cytosol] => Ketoprofen (2-(3-Benzoylphenyl)Propionic Acid) [periplasm]

684. Ketoprofen (2-(3-Benzoylphenyl)Propionic Acid) diffusion extracellular to periplasm (KPROFENtex)
   Ketoprofen (2-(3-Benzoylphenyl)Propionic Acid) [extracellular space] <=> Ketoprofen (2-(3-Benzoylphenyl)Propionic Acid) [periplasm]

685. potassium diffusion extracellular to periplasm (Ktex)
   potassium [extracellular space] <=> potassium [periplasm]

686. potassium transport via uniport reversible (facilitated diffusion), periplasmatic (Kt1rpp)
   potassium [periplasm] <=> potassium [cytosol]

687. potassium proton antiporter irreversible, periplasmatic (Kt3pp)
   H+ [periplasm] + potassium [cytosol] => H+ [cytosol] + potassium [periplasm]

688. Lactulose diffusion extracellular to periplasm (LACTLtex)
   Lactulose [extracellular space] <=> Lactulose [periplasm]

689. Lactulose transport via proton symport, periplasmatic (LACTLtpp)
   H+ [periplasm] + Lactulose [periplasm] <=> H+ [cytosol] + Lactulose [cytosol]

690. D-lactate diffusion extracellular to periplasm (LAC_Dtex)
   D-lactate [extracellular space] <=> D-lactate [periplasm]

691. D-Lactate Transport via Proton Symport, periplasmatic (D_LACt2pp)
   H+ [periplasm] + D-lactate [periplasm] <=> H+ [cytosol] + D-lactate [cytosol]

692. L-lactate diffusion extracellular to periplasm (LAC_Ltex)
   L-lactate [extracellular space] <=> L-lactate [periplasm]

693. L-Lactate Reversible Transport via Proton Symport, periplasmatic (L_LACt2rpp)
   H+ [periplasm] + L-lactate [periplasm] <=> H+ [cytosol] + L-lactate [cytosol]

694. Lactose diffusion extracellular to periplasm (LCTStex)
   Lactose [extracellular space] <=> Lactose [periplasm]

695. lactose transport via ABC system (import), periplasmatic (LCTSabcpp)
   ATP [cytosol] + H2O [cytosol] + Lactose [periplasm] => ADP [cytosol] + H+ [cytosol] + Lactose [cytosol] + phosphate [cytosol]

696. Lactose transport via proton symport, periplasmatic (LCTStpp)
   H+ [periplasm] + Lactose [periplasm] <=> H+ [cytosol] + Lactose [cytosol]

697. L-cysteate(1-) diffusion extracellular to periplasm (LCYSTtex)
   L-cysteate(1-) [extracellular space] <=> L-cysteate(1-) [periplasm]

698. L-cysteate transport via ABC system, periplasmatic (LCYSTabcpp)
   L-cysteate(1-) [periplasm] + ATP [cytosol] + H2O [cytosol] => L-cysteate(1-) [cytosol] + ADP [cytosol] + H+ [cytosol] + phosphate [cytosol]

699. L-leucine diffusion extracellular to periplasm (LEU_Ltex)
   L-leucine [extracellular space] <=> L-leucine [periplasm]

700. L-leucine transport via ABC system, periplasmatic (LEUabcpp)
   ATP [cytosol] + H2O [cytosol] + L-leucine [periplasm] => ADP [cytosol] + H+ [cytosol] + L-leucine [cytosol] + phosphate [cytosol]

701. L-leucine reversible transport via proton symport, periplasmatic (LEUt2rpp)
   H+ [periplasm] + L-leucine [periplasm] <=> H+ [cytosol] + L-leucine [cytosol]

702. beta-glucuronidase reaction product export Losartan-E3174/ losartan-M6, periplasmatic (LST4EXPtepp)
   Losartan-E3174/ losartan-M6 [cytosol] => Losartan-E3174/ losartan-M6 [periplasm]

703. Losartan-E3174/ losartan-M6 diffusion extracellular to periplasm (LST4EXPtex)
   Losartan-E3174/ losartan-M6 [extracellular space] <=> Losartan-E3174/ losartan-M6 [periplasm]

704. Losartan-N1-glucuronide diffusion extracellular to periplasm (LSTN1GLUCtex)
   Losartan-N1-glucuronide [extracellular space] <=> Losartan-N1-glucuronide [periplasm]

705. Glucuronate transport in via proton symport Losartan-N1-glucuronide, periplasmatic (LSTN1GLUCt2pp)
   H+ [periplasm] + Losartan-N1-glucuronide [periplasm] => H+ [cytosol] + Losartan-N1-glucuronide [cytosol]

706. Losartan-M4 (glucuronide derivative) diffusion extracellular to periplasm (LSTNM4tex)
   Losartan-M4 (glucuronide derivative) [extracellular space] <=> Losartan-M4 (glucuronide derivative) [periplasm]

707. Glucuronate transport in via proton symport Losartan-M4 (glucuronide derivative), periplasmatic (LSTNM4t2pp)
   H+ [periplasm] + Losartan-M4 (glucuronide derivative) [periplasm] => H+ [cytosol] + Losartan-M4 (glucuronide derivative) [cytosol]

708. Losartan-N2-glucuronide / Losartan-M7 diffusion extracellular to periplasm (LSTNM7tex)
   Losartan-N2-glucuronide / Losartan-M7 [extracellular space] <=> Losartan-N2-glucuronide / Losartan-M7 [periplasm]

709. Glucuronate transport in via proton symport Losartan-N2-glucuronide / Losartan-M7, periplasmatic (LSTNM7t2pp)
   H+ [periplasm] + Losartan-N2-glucuronide / Losartan-M7 [periplasm] => H+ [cytosol] + Losartan-N2-glucuronide / Losartan-M7 [cytosol]

710. beta-glucuronidase reaction product export Losartan, periplasmatic (LSTNtepp)
   Losartan [cytosol] => Losartan [periplasm]

711. Losartan diffusion extracellular to periplasm (LSTNtex)
   Losartan [extracellular space] <=> Losartan [periplasm]

712. Glycodeoxycholic Acid diffusion extracellular to periplasm (M01989tex)
   Glycodeoxycholic Acid [extracellular space] <=> Glycodeoxycholic Acid [periplasm]

713. Maltohexaose diffusion extracellular to periplasm (MALTHXtex)
   Maltohexaose [extracellular space] <=> Maltohexaose [periplasm]

714. maltohexaose transport via ABC system, periplasmatic (MALTHXabcpp)
   ATP [cytosol] + H2O [cytosol] + Maltohexaose [periplasm] => ADP [cytosol] + H+ [cytosol] + Maltohexaose [cytosol] + phosphate [cytosol]

715. maltotriose diffusion extracellular to periplasm (MALTTRtex)
   maltotriose [extracellular space] <=> maltotriose [periplasm]

716. Maltotriose transport via ABC system, periplasmatic (MALTTRabcpp), EC 3.6.3
   ATP [cytosol] + H2O [cytosol] + maltotriose [periplasm] => ADP [cytosol] + H+ [cytosol] + maltotriose [cytosol] + phosphate [cytosol]

717. Maltose diffusion extracellular to periplasm (MALTtex)
   Maltose [extracellular space] <=> Maltose [periplasm]

718. maltose transport via ABC system, periplasmatic (MALTabcpp), EC 3.6.3.19
   ATP [cytosol] + H2O [cytosol] + Maltose [periplasm] => ADP [cytosol] + H+ [cytosol] + Maltose [cytosol] + phosphate [cytosol]

719. maltose transport via PEP:Pyr PTS, periplasmatic (MALTptspp)
   Maltose [periplasm] + Phosphoenolpyruvate [cytosol] => Maltose 6-phosphate [cytosol] + Pyruvate [cytosol]

720. (S)-malate(2-) diffusion extracellular to periplasm (MAL_Ltex)
   L-malate [extracellular space] <=> L-malate [periplasm]

721. Malate transport via proton symport (2 H), periplasmatic (MALt2_2pp)
   2 H+ [periplasm] + L-malate [periplasm] => 2 H+ [cytosol] + L-malate [cytosol]

722. L-malate reversible transport via proton symport, periplasmatic (MALt2rpp)
   H+ [periplasm] + L-malate [periplasm] <=> H+ [cytosol] + L-malate [cytosol]

723. D-Mannose 6-phosphate diffusion extracellular to periplasm (MAN6Ptex)
   D-Mannose 6-phosphate [extracellular space] <=> D-Mannose 6-phosphate [periplasm]

724. Mannose-6-phosphate transport via phosphate antiport, periplasmatic (MAN6Pt6_2pp)
   D-Mannose 6-phosphate [periplasm] + 2 phosphate [cytosol] => D-Mannose 6-phosphate [cytosol] + 2 phosphate [periplasm]

725. mannotriose (beta-1,4) diffusion extracellular to periplasm (MANTRtex)
   mannotriose (beta-1,4) [extracellular space] <=> mannotriose (beta-1,4) [periplasm]

726. mannotriose transport via ABC transporter, periplasmatic (MANTRabcpp)
   ATP [cytosol] + H2O [cytosol] + mannotriose (beta-1,4) [periplasm] => ADP [cytosol] + H+ [cytosol] + mannotriose (beta-1,4) [cytosol] + phosphate [cytosol]

727. D-Mannose diffusion extracellular to periplasm (MANtex)
   D-Mannose [extracellular space] <=> D-Mannose [periplasm]

728. mannose transport via ABC transporter, periplasmatic (MANabcpp)
   ATP [cytosol] + H2O [cytosol] + D-Mannose [periplasm] => ADP [cytosol] + H+ [cytosol] + D-Mannose [cytosol] + phosphate [cytosol]

729. D-mannose transport via PEP:Pyr PTS, periplasmatic (MANptspp)
   D-Mannose [periplasm] + Phosphoenolpyruvate [cytosol] => D-Mannose 6-phosphate [cytosol] + Pyruvate [cytosol]

730. Midazolam-Glucuronide diffusion extracellular to periplasm (MDZGLCtex)
   Midazolam-Glucuronide [extracellular space] <=> Midazolam-Glucuronide [periplasm]

731. Glucuronate transport in via proton symport Midazolam-glucuronide, periplasmatic (MDZGLCt2pp)
   H+ [periplasm] + Midazolam-Glucuronide [periplasm] => H+ [cytosol] + Midazolam-Glucuronide [cytosol]

732. Midazolam Glucuronide diffusion extracellular to periplasm (MDZ_GLCtex)
   Midazolam Glucuronide [extracellular space] <=> Midazolam Glucuronide [periplasm]

733. Glucuronate transport in via proton symport Midazolam Glucuronide, periplasmatic (MDZ_GLCt2pp)
   H+ [periplasm] + Midazolam Glucuronide [periplasm] => H+ [cytosol] + Midazolam Glucuronide [cytosol]

734. beta-glucuronidase reaction product export Midazolam, periplasmatic (MDZtepp)
   Midazolam [cytosol] => Midazolam [periplasm]

735. Midazolam diffusion extracellular to periplasm (MDZtex)
   Midazolam [extracellular space] <=> Midazolam [periplasm]

736. Melibiose diffusion extracellular to periplasm (MELIBtex)
   Melibiose [extracellular space] <=> Melibiose [periplasm]

737. Melibiose transport in via symport, reversible, periplasmatic (MELIBt2rpp)
   H+ [periplasm] + Melibiose [periplasm] <=> H+ [cytosol] + Melibiose [cytosol]

738. methanol diffusion extracellular to periplasm (MEOHtex)
   methanol [extracellular space] <=> methanol [periplasm]

739. Methanol Diffusion, periplasmatic (MEOHt2pp)
   methanol [periplasm] <=> methanol [cytosol]

740. L-methionyl-L-alanine diffusion extracellular to periplasm (METALAtex)
   L-methionyl-L-alanine [extracellular space] <=> L-methionyl-L-alanine [periplasm]

741. L-methionyl-L-alanine transport via ABC system, periplasmatic (METALAabcpp)
   ATP [cytosol] + H2O [cytosol] + L-methionyl-L-alanine [periplasm] => ADP [cytosol] + H+ [cytosol] + L-methionyl-L-alanine [cytosol] + phosphate [cytosol]

742. L-methionine-R-sulfoxide diffusion extracellular to periplasm (METSOX_R_Ltex)
   L-methionine-R-sulfoxide [extracellular space] <=> L-methionine-R-sulfoxide [periplasm]

743. L-methionine R-oxide transport via ABC system, periplasmatic (METSOX2abcpp)
   ATP [cytosol] + H2O [cytosol] + L-methionine-R-sulfoxide [periplasm] => ADP [cytosol] + H+ [cytosol] + L-methionine-R-sulfoxide [cytosol] + phosphate [cytosol]

744. L-Methionine Sulfoxide diffusion extracellular to periplasm (METSOX_S_Ltex)
   L-Methionine Sulfoxide [extracellular space] <=> L-Methionine Sulfoxide [periplasm]

745. L-methionine S-oxide transport via ABC system, periplasmatic (METSOX1abcpp)
   ATP [cytosol] + H2O [cytosol] + L-Methionine Sulfoxide [periplasm] => ADP [cytosol] + H+ [cytosol] + L-Methionine Sulfoxide [cytosol] + phosphate [cytosol]

746. D-Methionine diffusion extracellular to periplasm (MET_Dtex)
   D-Methionine [extracellular space] <=> D-Methionine [periplasm]

747. D-methionine transport via ABC system, periplasmatic (METDabcpp)
   ATP [cytosol] + H2O [cytosol] + D-Methionine [periplasm] => ADP [cytosol] + H+ [cytosol] + D-Methionine [cytosol] + phosphate [cytosol]

748. L-methionine diffusion extracellular to periplasm (MET_Ltex)
   L-methionine [extracellular space] <=> L-methionine [periplasm]

749. L-methionine transport via ABC system, periplasmatic (METabcpp)
   ATP [cytosol] + H2O [cytosol] + L-methionine [periplasm] => ADP [cytosol] + H+ [cytosol] + L-methionine [cytosol] + phosphate [cytosol]

750. magnesium diffusion extracellular to periplasm (MG2tex)
   magnesium [extracellular space] <=> magnesium [periplasm]

751. magnesium transport via ABC system, periplasmatic (MG2abcpp)
   ATP [cytosol] + H2O [cytosol] + magnesium [periplasm] => ADP [cytosol] + H+ [cytosol] + magnesium [cytosol] + phosphate [cytosol]

752. magnesium transport in/out via permease (no H+), periplasmatic (MGt5pp)
   magnesium [cytosol] <=> magnesium [periplasm]

753. Misonidazole Glucuronide diffusion extracellular to periplasm (MISO_GLCtex)
   Misonidazole Glucuronide [extracellular space] <=> Misonidazole Glucuronide [periplasm]

754. Glucuronate transport in via proton symport Misonidazole Glucuronide, periplasmatic (MISO_GLCt2pp)
   H+ [periplasm] + Misonidazole Glucuronide [periplasm] => H+ [cytosol] + Misonidazole Glucuronide [cytosol]

755. beta-glucuronidase reaction product export Misonidazole, periplasmatic (MISOtepp)
   Misonidazole [cytosol] => Misonidazole [periplasm]

756. Misonidazole diffusion extracellular to periplasm (MISOtex)
   Misonidazole [extracellular space] <=> Misonidazole [periplasm]

757. Menaquinone Secretion/ Uptake (Menaquinone 8), periplasmatic (MK8tpp)
   Menaquinone 8 [cytosol] <=> Menaquinone 8 [periplasm]

758. Menaquinone 8 diffusion extracellular to periplasm (MQN8tex)
   Menaquinone 8 [extracellular space] <=> Menaquinone 8 [periplasm]

759. Mn2+ diffusion extracellular to periplasm (MN2tex)
   Mn2+ [extracellular space] <=> Mn2+ [periplasm]

760. manganese transport in via proton symport, periplasmatic (MNt2pp)
   H+ [periplasm] + Mn2+ [periplasm] => H+ [cytosol] + Mn2+ [cytosol]

761. D-Mannitol diffusion extracellular to periplasm (MNLtex)
   D-Mannitol [extracellular space] <=> D-Mannitol [periplasm]

762. mannitol transport via PEP:Pyr PTS, periplasmatic (MNLptspp)
   D-Mannitol [periplasm] + Phosphoenolpyruvate [cytosol] => D-Mannitol 1-phosphate [cytosol] + Pyruvate [cytosol]